One subsystem of SRR9222105.asm1 (Gibbons-Lab/2021_microbiome_course_data), a genome-scale metabolic model of an organism or community that the file does not name: 3 reactions and 4 genes.
The model file names no subsystems; reactions are grouped by the subsystem or pathway that their identifiers have in BiGG, VMH, KEGG or MetaCyc, so a group may be only a fragment of its pathway.

- ATP + Deamino-NAD+ + L-Glutamine + H2O -> AMP + L-Glutamate + H+ + NAD+ + Diphosphate in the cytosol. Nicotinate-mononucleotide adenylyltransferase (EC 6.3.5.1), encoded by k141_15_115 or k141_55_2.
- Phosphate + N Ribosylnicotinamide <-> H+ + Nicotinamide + Alpha-D-Ribose 1-phosphate in the cytosol. Purine nucleoside phosphorylase (EC 2.4.2.1), encoded by k141_37_2 or k141_56_38.
- H+ + Nicotinate + Alpha-D-Ribose 1-phosphate -> Nicotinate D-ribonucleoside + Phosphate in the cytosol. Nucleotide phosphatase (EC 2.4.2.1), encoded by k141_37_2.

Genes: k141_15_115, k141_55_2, k141_37_2, k141_56_38

Subsystem: NAD Metabolism